Pathway: Nicotinate and nicotinamide metabolism - Chlamydia muridarum Nigg3 clone G28.38.1
KEGG pathway cmg00760
Organism: Chlamydia muridarum Nigg3 clone G28.38.1 (Prokaryotes > Bacteria > Chlamydiota > Chlamydia)
Derived from the reference map by orthology, which does not show that the pathway is active here.
Class: Metabolism > Metabolism of cofactors and vitamins

Reactions
Nicotinate D-ribonucleotide => Nicotinate D-ribonucleoside. Nicotinate D-ribonucleotide + H2O <=> Nicotinate D-ribonucleoside + Orthophosphate (R03346, EC 3.1.3.5). Catalysed by 5'/3'-nucleotidase: NC81_02470.
Nicotinamide D-ribonucleotide => Nicotinamide-beta-riboside. Nicotinamide D-ribonucleotide + H2O <=> Nicotinamide-beta-riboside + Orthophosphate (R02323, EC 3.1.3.5). Catalysed by 5'/3'-nucleotidase: NC81_02470.
